One subsystem of Pseudomonas_mandelii (AuReMe/HoloInteract), a genome-scale metabolic model of Pseudomonas mandelii: 8 reactions and 7 genes.

reaction | equation | compartment | EC | gene rule | PMID
2-C-methyl-D-erythritol 4-phosphate cytidylyltransferase | H+ + 2-C-methyl-D-erythritol 4-phosphate + CTP → 4-(cytidine 5'-diphospho)-2-C-methyl-D-erythritol + diphosphate | cytosol | - | K3369_RS06955 | -
4-(cytidine 5'-diphospho)-2-C-methyl-D-erythritol kinase | 4-(cytidine 5'-diphospho)-2-C-methyl-D-erythritol + ATP → H+ + 2-phospho-4-(cytidine 5'-diphospho)-2-C-methyl-D-erythritol + ADP | cytosol | - | K3369_RS26495 | -
2-C-methyl-D-erythritol 2,4-cyclodiphosphate synthase | 2-phospho-4-(cytidine 5'-diphospho)-2-C-methyl-D-erythritol → 2-C-methyl-D-erythritol-2,4-cyclodiphosphate + CMP | cytosol | - | K3369_RS06975 | -
flavodoxin-dependent (E)-4-hydroxy-3-methylbut-2-enyl-diphosphate synthase | 2-C-methyl-D-erythritol-2,4-cyclodiphosphate + a reduced flavodoxin → (E)-4-hydroxy-3-methylbut-2-en-1-yl diphosphate + an oxidized flavodoxin + H2O + H+ | cytosol | - | K3369_RS25665 | -
4-hydroxy-3-methylbut-2-enyl diphosphate reductase | (E)-4-hydroxy-3-methylbut-2-en-1-yl diphosphate + 2 a reduced ferredoxin [iron-sulfur] cluster + 2 H+ → 3-methylbut-3-en-1-yl diphosphate + 2 an oxidized ferredoxin [iron-sulfur] cluster + H2O | cytosol | - | K3369_RS27040 | -
4-hydroxy-3-methylbut-2-enyl diphosphate reductase | (E)-4-hydroxy-3-methylbut-2-en-1-yl diphosphate + 2 a reduced ferredoxin [iron-sulfur] cluster + 2 H+ → prenyl diphosphate + 2 an oxidized ferredoxin [iron-sulfur] cluster + H2O | cytosol | - | K3369_RS27040 | -
1-deoxy-D-xylulose-5-phosphate reductoisomerase | 2-C-methyl-D-erythritol 4-phosphate + NADP+ ⇌ 1-deoxy-D-xylulose 5-phosphate + NADPH + H+ | cytosol | - | K3369_RS06875 | -
1-deoxy-D-xylulose-5-phosphate synthase | H+ + pyruvate + D-glyceraldehyde 3-phosphate → 1-deoxy-D-xylulose 5-phosphate + CO2 | cytosol | - | K3369_RS27820 | -

Subsystem: methylerythritol phosphate pathway I